One subsystem of 887929.3 (emmamglass/ProbioticsAndWomensHealth), a genome-scale metabolic model of Pseudoramibacter alactolyticus ATCC 23263: 23 reactions and 22 genes.
The model file names no subsystems; reactions are grouped by the subsystem or pathway that their identifiers have in BiGG, VMH, KEGG or MetaCyc, so a group may be only a fragment of its pathway.
Identifiers like lagg:B0E33_10030 are KEGG genes, often of other species, which seem to stand in for this genome's matching genes.

- 4-Guanidinobutanamide + H2O => 4-Guanidinobutanoate + NH3 in the cytosol. 4-Guanidinobutanamide amidohydrolase (EC 3.5.1.4), encoded by lagg:B0E33_10030 or vei:Veis_0353.
- 2-Oxoglutarate + N-Acetylornithine <=> L-Glutamate + 2-Acetamido-5-oxopentanoate in the cytosol. 2-N-acetyl-L-ornithine:2-oxoglutarate 5-aminotransferase (EC 2.6.1.11), encoded by emt:CPZ25_003345.
- Acetyl-CoA + L-Glutamate => N-Acetyl-L-glutamate + CoA + H+ in the cytosol. Amino-Acid N-Acetyltransferase (EC 2.3.1.1), encoded by pmx:PERMA_1160 or ahg:AHOG_04260 or elm:ELI_2180.
- ATP + N-Acetyl-L-glutamate <=> n-acetylglutamyl-phosphate + ADP in the cytosol. ACETYLGLUTKIN-RXN (EC 2.7.2.8), encoded by emt:CPZ25_003340.
- NADPH + H+ + n-acetylglutamyl-phosphate <=> NADP + Phosphate + 2-Acetamido-5-oxopentanoate in the cytosol. N-Acetyl-G-Glutamyl-Phosphate Reductase, Irreversible, Mitochondrial (EC 1.2.1.38), encoded by elim:B2M23_17620.
- L-Glutamate + N-Acetylornithine <=> Ornithine + N-Acetyl-L-glutamate in the cytosol. 2-N-acetyl-L-ornithine:L-glutamate N-acetyltransferase (EC 2.3.1.35), encoded by elm:ELI_2180.
- Ornithine + Carbamoylphosphate => Phosphate + H+ + Citrulline in the cytosol. Carbamoyl-phosphate:L-ornithine carbamoyltransferase (EC 2.1.3.3), encoded by elim:B2M23_00890.
- Ornithine + H+ => CO2 + Putrescine in the cytosol. Ornithine Decarboxylase (EC 4.1.1.17), encoded by nsh:GXM_10276.
- Putrescine + H2O + O2 => 4-Aminobutanal + NH3 + H2O2 in the cytosol. Putrescine:oxygen oxidoreductase (deaminating) (EC 1.4.3.10, 1.4.3.22), encoded by cva:CVAR_2956.
- H2O + NADP + 4-Aminobutanal <=> GABA + NADPH + 2 H+ in the cytosol. 4-Aminobutyraldehyde:NAD+ oxidoreductase (EC 1.2.1.3), encoded by ibu:IB211_02280.
- H2O + NAD + 4-Aminobutanal <=> NADH + 2 H+ + GABA in the cytosol. 1-pyrroline dehydrogenase (EC 1.2.1.-, 1.2.1.19, 1.2.1.3), encoded by ibu:IB211_02280.
- (2S,4R)-2-amino-4-hydroxypentanedioate + 2-Oxoglutarate <=> (2R)-2-hydroxy-4-oxopentanedioate + L-Glutamate in the cytosol. L-erythro-4-Hydroxyglutamate:2-oxoglutarate aminotransferase (EC 2.6.1.1, 2.6.1.23), encoded by elim:B2M23_15610 or emt:CPZ25_008170.
- ATP + L-Glutamate <=> ADP + L-Glutamyl 5-phosphate in the cytosol. ATP-L-glutamate 5-phosphotransferase (EC 2.7.2.11), encoded by elim:B2M23_17080.
- L-Glutamyl 5-phosphate + NADPH + H+ => L-Glutamate5-semialdehyde + NADP + Phosphate in the cytosol. Glutamate-5-Semialdehyde Dehydrogenase, Glyoxysome (EC 1.2.1.41), encoded by elm:ELI_0635.
- L-Arginine + H+ <=> Agmatine + CO2 in the cytosol. ARGDC (EC 4.1.1.19), encoded by emt:CPZ25_013080.
- H2O + Agmatine => Urea + Putrescine in the cytosol. Agmatinase (EC 3.5.3.11), encoded by chy:CHY_0471.
- L-Proline => D-Proline in the cytosol. Proline Racemase (EC 5.1.1.4), encoded by sbr:SY1_19420.
- NADP + L-Proline <=> 1-Pyrroline-5-carboxylate + NADPH + 2 H+ in the cytosol. 1-pyrroline-5-carboxylate reductase (EC 1.5.1.2), encoded by ccb:Clocel_2734 or fpla:A4U99_07255.
- NAD + L-Proline <=> NADH + 2 H+ + 1-Pyrroline-5-carboxylate in the cytosol. 1-pyrroline-5-carboxylate reductase (EC 1.5.1.2), encoded by ccb:Clocel_2734 or fpla:A4U99_07255.
- trans-4-Hydroxy-L-proline + NAD <=> 3-Hydroxy-L-1-pyrroline-5-carboxylate + NADH + 2 H+ in the cytosol. HPROa (EC 1.5.1.2), encoded by ccb:Clocel_2734 or fpla:A4U99_07255.
- NADP + trans-4-Hydroxy-L-proline <=> NADPH + 2 H+ + 3-Hydroxy-L-1-pyrroline-5-carboxylate in the cytosol. L-hydroxyproline dehydrogenase (NADP) (EC 1.5.1.2), encoded by ccb:Clocel_2734 or fpla:A4U99_07255.
- N4-Acetylaminobutanal + H2O + NAD <=> 4-Acetamidobutanoate + NADH + 2 H+ in the cytosol. N4-Acetylaminobutanal:NAD+ oxidoreductase (EC 1.2.1.3), encoded by ibu:IB211_02280.
- N-Methylhydantoin + 2 H2O + ATP => N-Carbamoylsarcosine + ADP + Phosphate + 2 H+ in the cytosol. N-Methylimidazolidine-2,4-dione amidohydrolase (ATP-hydrolysing) (EC 3.5.2.14), encoded by dpg:DESPIGER_2267.

Genes: lagg:B0E33_10030, vei:Veis_0353, emt:CPZ25_003345, pmx:PERMA_1160, ahg:AHOG_04260, elm:ELI_2180, cva:CVAR_2956, emt:CPZ25_013080, elim:B2M23_00890, elim:B2M23_15610, emt:CPZ25_008170, sbr:SY1_19420, ccb:Clocel_2734, fpla:A4U99_07255, elm:ELI_0635, emt:CPZ25_003340, ibu:IB211_02280, dpg:DESPIGER_2267, elim:B2M23_17620, nsh:GXM_10276, chy:CHY_0471, elim:B2M23_17080

Subsystem: Arginine and proline metabolism